Cardiolipin Biosynthesis CL(22:5(4Z,7Z,10Z,13Z,16Z)/22:6(4Z,7Z,10Z,13Z,16Z,19Z)/18:4(6Z,9Z,12Z,15Z)/22:6(4Z,7Z,10Z,13Z,16Z,19Z)) (SMP0287620)

Organism: Homo sapiens
Category: Metabolite Pathway / Metabolic

Summary:
Cardiolipin (CL) is an important component of the inner mitochondrial membrane where it constitutes about 20% of the total lipid composition. It is essential for the optimal function of numerous enzymes that are involved in mitochondrial energy metabolism (Wikipedia). Cardiolipin biosynthesis occurs mainly in the mitochondria, but there also exists an alternative synthesis route for CDP-diacylglycerol that takes place in the endoplasmic reticulum. This second route may supplement this pathway. All membrane-localized enzymes are coloured dark green in the image. First, dihydroxyacetone phosphate (or glycerone phosphate) from glycolysis is used by the cytosolic enzyme glycerol-3-phosphate dehydrogenase [NAD(+)] to synthesize sn-glycerol 3-phosphate. Second, the mitochondrial outer membrane enzyme glycerol-3-phosphate acyltransferase esterifies an acyl-group to the sn-1 position of sn-glycerol 3-phosphate to form 1-acyl-sn-glycerol 3-phosphate (lysophosphatidic acid or LPA). Third, the enzyme 1-acyl-sn-glycerol-3-phosphate acyltransferase converts LPA into phosphatidic acid (PA or 1,2-diacyl-sn-glycerol 3-phosphate) by esterifying an acyl-group to the sn-2 position of the glycerol backbone. PA is then transferred to the inner mitochondrial membrane to continue cardiolipin synthesis. Fourth, magnesium-dependent phosphatidate cytidylyltransferase catalyzes the conversion of PA into CDP-diacylglycerol. Fifth, CDP-diacylglycerol--glycerol-3-phosphate 3-phosphatidyltransferase synthesizes phosphatidylglycerophosphate (PGP). Sixth, phosphatidylglycerophosphatase and protein-tyrosine phosphatase dephosphorylates PGP to form phosphatidylglycerol (PG). Last, cardiolipin synthase catalyzes the synthesis of cardiolipin by transferring a phosphatidyl group from a second CDP-diacylglycerol to PG. It requires a divalent metal cation cofactor.

References:
PMID 16678169, PMID 21173190, PMID 22409430, PMID 16460752, PMID 24549054, PMID 7772607, PMID 14702039, PMID 17974005